Pathway: Propanoate metabolism - Agrobacterium sp. RAC06
KEGG pathway agc00640
Organism: Agrobacterium sp. RAC06 (Prokaryotes > Bacteria > Alphaproteobacteria > Agrobacterium)
Derived from the reference map by orthology, which does not show that the pathway is active here.
Class: Metabolism > Carbohydrate metabolism

## Propanoyl-CoA metabolism, propanoyl-CoA => succinyl-CoA (module M00741, complete in this genome)
1) Propanoyl-CoA => (S)-Methylmalonyl-CoA. ATP + Propanoyl-CoA + HCO3- <=> ADP + Orthophosphate + (S)-Methylmalonyl-CoA (R01859, EC 6.4.1.3). Catalysed by propionyl-CoA carboxylase alpha subunit: BSY240_3786; propionyl-CoA carboxylase beta subunit: BSY240_3790; acetyl-CoA/propionyl-CoA/long-chain acyl-CoA carboxylase, biotin carboxylase, biotin carboxyl carrier protein: BSY240_2182.
2) (S)-Methylmalonyl-CoA <=> (R)-Methylmalonyl-CoA. (R)-Methylmalonyl-CoA <=> (S)-Methylmalonyl-CoA (R02765, EC 5.1.99.1). Catalysed by methylmalonyl-CoA/ethylmalonyl-CoA epimerase: mce (BSY240_1082).
3) (R)-Methylmalonyl-CoA <=> Succinyl-CoA (R00833, EC 5.4.99.2). Catalysed by methylmalonyl-CoA mutase: BSY240_3785.

## Further reactions
* Propanoyl-CoA <=> Propenoyl-CoA. Electron-transferring flavoprotein + Propanoyl-CoA <=> Reduced electron-transferring flavoprotein + Propenoyl-CoA (R04432, EC 1.3.8.1). Catalysed by butyryl-CoA dehydrogenase: BSY240_3569.
* Propenoyl-CoA <=> 3-Hydroxypropionyl-CoA. 3-Hydroxypropionyl-CoA <=> Propenoyl-CoA + H2O (R03045, EC 4.2.1.17). Catalysed by enoyl-CoA hydratase: BSY240_2448; 3-hydroxyacyl-CoA dehydrogenase / enoyl-CoA hydratase / 3-hydroxybutyryl-CoA epimerase: BSY240_2310.
* 3-Oxopropanoate => Acetyl-CoA. 3-Oxopropanoate + CoA + NAD+ <=> Acetyl-CoA + CO2 + NADH + H+ (R00705, EC 1.2.1.18, 1.2.1.27). Catalysed by malonate-semialdehyde dehydrogenase (acetylating) / methylmalonate-semialdehyde dehydrogenase: mmsA (BSY240_2058).
* 3-Oxopropanoate => Acetyl-CoA. 3-Oxopropanoate + CoA + NADP+ <=> Acetyl-CoA + CO2 + NADPH + H+ (R00706, EC 1.2.1.18). Catalysed by malonate-semialdehyde dehydrogenase (acetylating) / methylmalonate-semialdehyde dehydrogenase: mmsA.
* (Z)-But-2-ene-1,2,3-tricarboxylate <=> (2S,3R)-3-Hydroxybutane-1,2,3-tricarboxylate. (2S,3R)-3-Hydroxybutane-1,2,3-tricarboxylate <=> (Z)-But-2-ene-1,2,3-tricarboxylate + H2O (R04425, EC 4.2.1.99). Catalysed by aconitate hydratase A / 2-methylisocitrate dehydratase: acnA (BSY240_2909).
* (2S,3R)-3-Hydroxybutane-1,2,3-tricarboxylate <=> Succinate. (2S,3R)-3-Hydroxybutane-1,2,3-tricarboxylate <=> Pyruvate + Succinate (R00409, EC 4.1.3.30). Catalysed by isocitrate/methylisocitrate lyase: aceA (BSY240_2077).
* Propanoyl-CoA <=> Propionyladenylate. Propionyladenylate + CoA <=> AMP + Propanoyl-CoA (R00926, EC 6.2.1.1, 6.2.1.17). Catalysed by acetyl-CoA synthetase: acs (BSY240_2883), BSY240_3234; propionyl-CoA synthetase: BSY240_2881.
* Propionyladenylate <=> Propanoate. ATP + Propanoate <=> Diphosphate + Propionyladenylate (R01354, EC 6.2.1.1, 6.2.1.17). Catalysed by acetyl-CoA synthetase: acs, BSY240_3234; propionyl-CoA synthetase: BSY240_2881.
* Propanoyl phosphate <=> Propanoyl-CoA. Propanoyl-CoA + Orthophosphate <=> Propanoyl phosphate + CoA (R00921, EC 2.3.1.8). Catalysed by phosphate acetyltransferase: BSY240_3833.
* Thiamin diphosphate + 2-Oxobutanoate => 2-(alpha-Hydroxypropyl)thiamine diphosphate. 2-Oxobutanoate + Thiamin diphosphate <=> 2-(alpha-Hydroxypropyl)thiamine diphosphate + CO2 (R10996, EC 1.2.4.4). Catalysed by 2-oxoisovalerate dehydrogenase E1 component subunit alpha: BSY240_3565; 2-oxoisovalerate dehydrogenase E1 component subunit beta: BSY240_3564.
* 2-(alpha-Hydroxypropyl)thiamine diphosphate + Enzyme N6-(lipoyl)lysine <=> Enzyme N6-(S-propyldihydrolipoyl)lysine + Thiamin diphosphate (R10997, EC 1.2.4.4). Catalysed by 2-oxoisovalerate dehydrogenase E1 component subunit alpha: BSY240_3565; 2-oxoisovalerate dehydrogenase E1 component subunit beta: BSY240_3564.
* Enzyme N6-(S-propyldihydrolipoyl)lysine => Enzyme N6-(dihydrolipoyl)lysine + Propanoyl-CoA. Propanoyl-CoA + Enzyme N6-(dihydrolipoyl)lysine <=> CoA + Enzyme N6-(S-propyldihydrolipoyl)lysine (R10998, EC 2.3.1.168). Catalysed by 2-oxoisovalerate dehydrogenase E2 component (dihydrolipoyl transacylase): BSY240_3563.
* Enzyme N6-(dihydrolipoyl)lysine => Enzyme N6-(lipoyl)lysine. Enzyme N6-(dihydrolipoyl)lysine + NAD+ <=> Enzyme N6-(lipoyl)lysine + NADH + H+ (R07618, EC 1.8.1.4). Catalysed by dihydrolipoyl dehydrogenase: lpdA (BSY240_3124), lpdA (BSY240_3562), lpdA (BSY240_689).
* Propanoate <=> Propanoyl phosphate. ATP + Propanoate <=> ADP + Propanoyl phosphate (R01353, EC 2.7.2.1). Catalysed by acetate kinase: ackA (BSY240_3832).
* 3-Oxopropanoate <=> beta-Alanine. L-Alanine + 3-Oxopropanoate <=> Pyruvate + beta-Alanine (R00907, EC 2.6.1.18). Catalysed by beta-alanine--pyruvate transaminase: BSY240_4254.
* beta-Alanine <=> 3-Oxopropanoate. beta-Alanine + 2-Oxoglutarate <=> 3-Oxopropanoate + L-Glutamate (R00908, EC 2.6.1.19). Catalysed by 4-aminobutyrate aminotransferase: gabT (BSY240_3450).
* Acetyl-CoA => Malonyl-CoA. ATP + Acetyl-CoA + HCO3- <=> ADP + Orthophosphate + Malonyl-CoA (R00742, EC 6.4.1.2). Catalysed by acetyl-CoA carboxylase, biotin carboxylase subunit: accC (BSY240_1028), BSY240_4529; acetyl-CoA carboxylase carboxyl transferase subunit alpha: accA (BSY240_3179); acetyl-CoA carboxylase carboxyl transferase subunit beta: accD (BSY240_2849); acetyl-CoA carboxylase biotin carboxyl carrier protein: accB (BSY240_1027), BSY240_4528; acetyl-CoA/propionyl-CoA/long-chain acyl-CoA carboxylase, biotin carboxylase, biotin carboxyl carrier protein: BSY240_2182.
* (S)-Methylmalonate semialdehyde => Propanoyl-CoA. (S)-Methylmalonate semialdehyde + CoA + NAD+ <=> Propanoyl-CoA + CO2 + NADH + H+ (R00935, EC 1.2.1.27). Catalysed by malonate-semialdehyde dehydrogenase (acetylating) / methylmalonate-semialdehyde dehydrogenase: mmsA.
* Succinate <=> Succinyl-CoA. ATP + Succinate + CoA <=> ADP + Orthophosphate + Succinyl-CoA (R00405, EC 6.2.1.5). Catalysed by succinyl-CoA synthetase alpha subunit: sucD (BSY240_3118); succinyl-CoA synthetase beta subunit: sucC (BSY240_3117).
* 2-Hydroxybutanoic acid <=> 2-Oxobutanoate. 2-Hydroxybutanoic acid + NAD+ <=> 2-Oxobutanoate + NADH + H+ (R01000, EC 1.1.1.27). Catalysed by L-lactate dehydrogenase: BSY240_3141.
* Glycerone phosphate => Methylglyoxal. Glycerone phosphate <=> Methylglyoxal + Orthophosphate (R01016, EC 4.2.3.3). Catalysed by methylglyoxal synthase: BSY240_2653.
* Methylglyoxal => Hydroxyacetone. Methylglyoxal + NADH + H+ <=> Hydroxyacetone + NAD+ (R10718, EC 1.1.1.-). Catalysed by methylglyoxal reductase: BSY240_1969.

## Modules complete in this genome
* Propanoyl-CoA metabolism, propanoyl-CoA => succinyl-CoA (M00741)
